Triacylglycerol Degradation TG(18:1(9Z)/18:1(11Z)/20:1(11Z)) (SMP0012800, PW013663)

Organism: Arabidopsis thaliana
Category: Metabolite Pathway / Metabolic

Summary:
In higher plants, the primary seed storage reserve is triacylglycerol rather than carbohydrates. Thus, triacylglycerol degradation is an important pathway from which plants obtain energy for growth. First, triacylglycerol lipase, an enzyme localized to the oil body (storage vacuole) membrane, catalyzes the conversion of a triglyceride into a 1,2-diglyceride. Second, the predicted enzyme diglyceride lipase (coloured orange in the image) is theorized to catalyze the conversion of a 1,2-diglyceride iinto a 2-acylglycerol. Third, a 2-acylglycerol is spontaneously converted into a 1-monoglyceride. Fourth, acylhydrolase catalyzes the conversion of a 1-monoglyceride into glycerol. Fifth, glycerol kinase catalyzes the conversion of glycerol into glycerol 3-phosphate. Sixth, glycerol-3-phosphate dehydrogenase (coloured dark green in the image), localized to the mitochondrial inner membrane, catalyzes the conversion of glycerol 3-phosphate into glycerone phosphate.

Proteins:
glycerol kinase (NHO1, Q9M8L4); acylhydrolase (DSEL, O49523); glycerol 3-phosphate transporter (?, Z0Z000); glycerol-3-phosphate dehydrogenase (SDP6, Q9SS48); diglyceride lipase (?, Z0Z000); triacylglycerol lipase (SDP1, Q9LZA6)

Metabolites:
11Z-Eicosenoic acid; Adenosine diphosphate; Adenosine triphosphate; DG(18:1(9Z)/18:1(11Z)/0:0); Glycerol; Glycerol 3-phosphate; Glycerone phosphate; Hydrogen Ion; MG(0:0/18:1(11Z)/0:0); MG(18:1(11Z)/0:0/0:0); Oleic acid; TG(18:1(9Z)/18:1(11Z)/20:1(11Z)); Water; an electron-transfer quinone; cis-Vaccenic acid; electron-transfer quinol

Reactions and transport:
1. Water + TG(18:1(9Z)/18:1(11Z)/20:1(11Z)) => DG(18:1(9Z)/18:1(11Z)/0:0) + Hydrogen Ion + 11Z-Eicosenoic acid; catalysed by triacylglycerol lipase (SDP1); EC 3.1.1.3
2. Water + DG(18:1(9Z)/18:1(11Z)/0:0) => Oleic acid + Hydrogen Ion + MG(0:0/18:1(11Z)/0:0); catalysed by diglyceride lipase (?); EC 3.1.1.34/3.1.1.79
3. MG(0:0/18:1(11Z)/0:0) => MG(18:1(11Z)/0:0/0:0); spontaneous
4. Water + MG(18:1(11Z)/0:0/0:0) => Glycerol + Hydrogen Ion + cis-Vaccenic acid; catalysed by acylhydrolase (DSEL); EC 3.1.1.23
5. Glycerol + Adenosine triphosphate <=> Adenosine diphosphate + Hydrogen Ion + Glycerol 3-phosphate; catalysed by glycerol kinase (NHO1); EC 2.7.1.30
6. Transport: Glycerol 3-phosphate [Cytosol] => Glycerol 3-phosphate [Mitochondrial Inner Membrane]; transporter: glycerol 3-phosphate transporter (?)
7. Glycerol 3-phosphate + an electron-transfer quinone => Glycerone phosphate + electron-transfer quinol; catalysed by glycerol-3-phosphate dehydrogenase (SDP6); EC 1.1.5.3

Linked pathways:
diacylglycerol and triacylglycerol biosynthesis via TG(18:1(9Z)/18:1(11Z)/20:1(11Z))

References:
PMID 22303259, PMID 21477884, PMID 14756771, PMID 12586344, PMID 11130712, PMID 27862469, PMID 11130713